Cardiolipin Biosynthesis CL(i-13:0/a-15:0/i-15:0/i-24:0) (SMP0055765, PW056682)

Organism: Homo sapiens
Category: Metabolite Pathway / Disease

Summary:
Cardiolipin (CL) is an important component of the inner mitochondrial membrane where it constitutes about 20% of the total lipid composition. It is essential for the optimal function of numerous enzymes that are involved in mitochondrial energy metabolism. (Wikipedia) Cardiolipin biosynthesis occurs mainly in the mitochondria, but there also exists an alternative synthesis route for CDP-diacylglycerol that takes place in the endoplasmic reticulum. This second route may supplement this pathway. All membrane-localized enzymes are coloured dark green in the image. First, dihydroxyacetone phosphate (or glycerone phosphate) from glycolysis is used by the cytosolic enzyme glycerol-3-phosphate dehydrogenase [NAD(+)] to synthesize sn-glycerol 3-phosphate. Second, the mitochondrial outer membrane enzyme glycerol-3-phosphate acyltransferase esterifies an acyl-group to the sn-1 position of sn-glycerol 3-phosphate to form 1-acyl-sn-glycerol 3-phosphate (lysophosphatidic acid or LPA). Third, the enzyme 1-acyl-sn-glycerol-3-phosphate acyltransferase converts LPA into phosphatidic acid (PA or 1,2-diacyl-sn-glycerol 3-phosphate) by esterifying an acyl-group to the sn-2 position of the glycerol backbone. PA is then transferred to the inner mitochondrial membrane to continue cardiolipin synthesis. Fourth, magnesium-dependent phosphatidate cytidylyltransferase catalyzes the conversion of PA into CDP-diacylglycerol. Fifth, CDP-diacylglycerol--glycerol-3-phosphate 3-phosphatidyltransferase synthesizes phosphatidylglycerophosphate (PGP). Sixth, phosphatidylglycerophosphatase and protein-tyrosine phosphatase dephosphorylates PGP to form phosphatidylglycerol (PG). Last, cardiolipin synthase catalyzes the synthesis of cardiolipin by transferring a phosphatidyl group from a second CDP-diacylglycerol to PG. It requires a divalent metal cation cofactor. Newly synthesized cardiolipins undergo remodeling, a process carried out by the enzyme tafazzin. A mutated tafazzin gene disrupts this post-synthetic remodeling and causes Barth syndrome (BTHS), an X-linked human disease (PMID: 16973164). BTHS patients seem to lack acyl specificity and consequently, many potential cardiolipin species can exist (PMID: 16226238).

Proteins:
Phosphatidate cytidylyltransferase 2 (CDS2, O95674); Cardiolipin synthase (CRLS1, Q9UJA2); CDP-diacylglycerol--glycerol-3-phosphate 3-phosphatidyltransferase, mitochondrial (PGS1, Q32NB8); Glycerol-3-phosphate acyltransferase 1, mitochondrial (GPAM, Q9HCL2); Glycerol-3-phosphate dehydrogenase [NAD(+)], cytoplasmic (GPD1, P21695); Phosphatidylglycerophosphatase and protein-tyrosine phosphatase 1 (PTPMT1, Q8WUK0); 1-acyl-sn-glycerol-3-phosphate acyltransferase epsilon (AGPAT5, Q9NUQ2)

Metabolites:
Anteisopentadecanoyl-CoA; CDP-DG(i-13:0/a-15:0); CDP-DG(i-15:0/i-24:0); CL(i-13:0/a-15:0/i-15:0/i-24:0); Coenzyme A; Cytidine monophosphate; Cytidine triphosphate; Dihydroxyacetone phosphate; Glycerol 3-phosphate; Hydrogen Ion; Isotridecanoyl-CoA; LPA(i-13:0/0:0); NAD; NADH; PA(i-13:0/a-15:0); PG(i-13:0/a-15:0); PGP(i-13:0/a-15:0); Phosphate; Pyrophosphate; Water

Reactions:
1. NADH + Dihydroxyacetone phosphate + Hydrogen Ion => NAD + Glycerol 3-phosphate; enzyme: Glycerol-3-phosphate dehydrogenase [NAD(+)], cytoplasmic (GPD1)
2. Isotridecanoyl-CoA + Glycerol 3-phosphate => Coenzyme A + LPA(i-13:0/0:0); enzyme: Glycerol-3-phosphate acyltransferase 1, mitochondrial (GPAM)
3. LPA(i-13:0/0:0) + Anteisopentadecanoyl-CoA => Coenzyme A + PA(i-13:0/a-15:0); enzyme: 1-acyl-sn-glycerol-3-phosphate acyltransferase epsilon (AGPAT5)
4. Cytidine triphosphate + PA(i-13:0/a-15:0) => CDP-DG(i-13:0/a-15:0) + Pyrophosphate; enzyme: Phosphatidate cytidylyltransferase 2 (CDS2); EC 2.7.7.41
5. CDP-DG(i-13:0/a-15:0) + Glycerol 3-phosphate => PGP(i-13:0/a-15:0) + Cytidine monophosphate; enzyme: CDP-diacylglycerol--glycerol-3-phosphate 3-phosphatidyltransferase, mitochondrial (PGS1); EC 2.7.8.5
6. PGP(i-13:0/a-15:0) + Water => PG(i-13:0/a-15:0) + Phosphate; enzyme: Phosphatidylglycerophosphatase and protein-tyrosine phosphatase 1 (PTPMT1)
7. CDP-DG(i-15:0/i-24:0) + PG(i-13:0/a-15:0) => Cytidine monophosphate + CL(i-13:0/a-15:0/i-15:0/i-24:0); enzyme: Cardiolipin synthase (CRLS1)

Linked pathways:
Glycolysis via Dihydroxyacetone phosphate

References:
PMID 16678169, PMID 21173190, PMID 22409430, PMID 18238778, PMID 16460752, PMID 24549054, PMID 7772607, PMID 14702039, PMID 17974005